One subsystem of SRR9222289.asm1 (Gibbons-Lab/2021_microbiome_course_data), a genome-scale metabolic model of an organism or community that the file does not name: 8 reactions and 15 genes.
The model file names no subsystems; reactions are grouped by the subsystem or pathway that their identifiers have in BiGG, VMH, KEGG or MetaCyc, so a group may be only a fragment of its pathway.

1. Glutaminase, EC 1.4.1.13, 1.4.7.1, 3.5.1.2, 3.5.1.38, 4.3.3.6, 6.3.4.2, 6.3.5.2, 6.3.5.4, 6.3.5.5
   L-Glutamine + H2O → L-Glutamate + Ammonium  (periplasm)
   Genes: k141_101_8

2. Glutamine synthetase, EC 6.3.1.2
   ATP + L-Glutamate + Ammonium → ADP + L-Glutamine + H+ + Phosphate  (cytosol)
   Genes: k141_120_30

3. Glutaminase, EC 1.4.1.13, 1.4.7.1, 3.5.1.2, 3.5.1.38, 4.3.3.6, 6.3.4.2, 6.3.5.2, 6.3.5.4, 6.3.5.5
   L-Glutamine + H2O → L-Glutamate + Ammonium  (cytosol)
   Genes: k141_161_29 or k141_166_10 or k141_166_9 or k141_57_98 or k141_74_10

4. Glutamate Decarboxylase, EC 4.1.1.15
   L-Glutamate + H+ → 4-Aminobutanoate + CO2  (cytosol)
   Genes: k141_137_218 or k141_40_208 or k141_57_99

5. Glutamate dehydrogenase  NAD, EC 1.4.1.2, 1.4.1.3, 1.4.1.4
   L-Glutamate + H2O + NAD+ ⇌ 2-Oxoglutarate + H+ + NADH + Ammonium  (cytosol)
   Genes: k141_127_4

6. Glutamate dehydrogenase (NADP), EC 1.4.1.13, 1.4.1.3, 1.4.1.4
   L-Glutamate + H2O + NADP+ ⇌ 2-Oxoglutarate + H+ + NADPH + Ammonium  (cytosol)
   Genes: k141_127_4 or k141_40_252 or (k141_74_10 and k141_92_5)

7. Glutamate synthase  NADH2, EC 1.4.1.14
   2-Oxoglutarate + L-Glutamine + H+ + NADH → 2 L-Glutamate + NAD+  (cytosol)
   Genes: k141_103_96 or k141_74_10 or k141_92_5 or (k141_92_5 and k141_92_6)

8. Glutamate synthase (NADPH), EC 1.4.1.13
   2-Oxoglutarate + L-Glutamine + H+ + NADPH → 2 L-Glutamate + NADP+  (cytosol)
   Genes: k141_103_96 or k141_74_10 or k141_92_5 or (k141_74_10 and k141_92_5) or (k141_92_5 and k141_92_6)

Genes: k141_120_30, k141_137_218, k141_40_208, k141_57_99, k141_127_4, k141_40_252, k141_74_10, k141_92_5, k141_161_29, k141_166_10, k141_166_9, k141_57_98, k141_101_8, k141_103_96, k141_92_6

Subsystem: Glutamate metabolism